A KEGG organism pathway
Organism: Geobacillus sp. Y412MC61 (Prokaryotes > Bacteria > Bacilli > Geobacillus)
Genes are placed on KEGG's reference pathway by orthology. The organism may not use every step.

[Interactions and regulation (reference wiring, genes placed by orthology)]
- GYMC61_1787 [ptsI] activates GYMC61_1786 [ptsH] by phosphorylation.
- GYMC61_1786 [ptsH] activates GYMC61_3509 [crr], GYMC61_0407 [nagE], GYMC61_2812 [scrA]/GYMC61_3507 [scrA], GYMC61_3482 [bglF], the complex of GYMC61_2554 [treB] + GYMC61_3509 [crr], the complex of GYMC61_2135 [celB]/GYMC61_2668 [celB] + GYMC61_2134 [celA]/GYMC61_2670 [celA] + GYMC61_2137 [celC]/GYMC61_2669 [celC], GYMC61_2795 [cmtB], GYMC61_2235 [mngA], the complex of GYMC61_2931 [ulaA] + GYMC61_2933 [ulaC] + GYMC61_2932 [ulaB] and GYMC61_1785 [ptsG] by phosphorylation.
- GYMC61_3509 [crr] is linked to D-Glucose 6-phosphate (relation type not given).
- GYMC61_1785 [ptsG] is linked to D-Glucose 6-phosphate (relation type not given).
- GYMC61_0407 [nagE] is linked to N-Acetyl-D-glucosamine 6-phosphate (relation type not given).
- GYMC61_3509 [crr] is linked to Maltose 6'-phosphate/D-Glucose 6-phosphate (relation type not given).
- GYMC61_3482 [bglF] is linked to Arbutin 6-phosphate/Salicin 6-phosphate (relation type not given).
- GYMC61_2812 [scrA]/GYMC61_3507 [scrA] is linked to Sucrose 6-phosphate (relation type not given).
- GYMC61_3509 [crr] is linked to Arbutin 6-phosphate/Salicin 6-phosphate/6-Phospho-beta-D-glucosyl-(1,4)-D-glucose (relation type not given).
- GYMC61_3509 [crr] is linked to N-Acetylmuramic acid 6-phosphate (relation type not given).
- The complex of GYMC61_2554 [treB] + GYMC61_3509 [crr] is linked to alpha,alpha'-Trehalose 6-phosphate (relation type not given).
- GYMC61_2235 [mngA] is linked to 2-O-(6-Phospho-alpha-mannosyl)-D-glycerate (relation type not given).
- GYMC61_2795 [cmtB] is linked to D-Mannitol 1-phosphate (relation type not given).
- The complex of GYMC61_2931 [ulaA] + GYMC61_2933 [ulaC] + GYMC61_2932 [ulaB] is linked to L-Ascorbate 6-phosphate (relation type not given).
- The complex of GYMC61_2135 [celB]/GYMC61_2668 [celB] + GYMC61_2134 [celA]/GYMC61_2670 [celA] + GYMC61_2137 [celC]/GYMC61_2669 [celC] is linked to N,N'-Diacetylchitobiose 6'-phosphate/6-Phospho-beta-D-glucosyl-(1,4)-D-glucose (relation type not given).
- GYMC61_1786 [ptsH] activates GYMC61_2649 [fruA] by phosphorylation.
- D-Glucose is linked to GYMC61_3509 [crr] (relation type not given).
- GYMC61_2650 [fruK] is linked to beta-D-Fructose 1,6-bisphosphate (relation type not given).
- N-Acetyl-D-glucosamine is linked to GYMC61_0407 [nagE] (relation type not given).
- Maltose/D-Glucose is linked to GYMC61_3509 [crr] (relation type not given).
- D-Glucose/D-Glucoside is linked to GYMC61_1785 [ptsG] (relation type not given).
- Sucrose is linked to GYMC61_2812 [scrA]/GYMC61_3507 [scrA] (relation type not given).
- Arbutin/Salicin is linked to GYMC61_3482 [bglF] (relation type not given).
- Arbutin/Salicin/Cellobiose is linked to GYMC61_3509 [crr] (relation type not given).
- alpha,alpha-Trehalose is linked to the complex of GYMC61_2554 [treB] + GYMC61_3509 [crr] (relation type not given).
- N-Acetylmuramate is linked to GYMC61_3509 [crr] (relation type not given).
- Mannitol is linked to GYMC61_2795 [cmtB] (relation type not given).
- 2-O-(alpha-D-Mannosyl)-D-glycerate is linked to GYMC61_2235 [mngA] (relation type not given).
- Ascorbate is linked to the complex of GYMC61_2931 [ulaA] + GYMC61_2933 [ulaC] + GYMC61_2932 [ulaB] (relation type not given).
- Cellobiose/Chitobiose is linked to the complex of GYMC61_2135 [celB]/GYMC61_2668 [celB] + GYMC61_2134 [celA]/GYMC61_2670 [celA] + GYMC61_2137 [celC]/GYMC61_2669 [celC] (relation type not given).

[Genes]
- GYMC61_1787: phosphoenolpyruvate-protein phosphotransferase [K08483; EC 2.7.3.9]
- GYMC61_1786: Phosphotransferase system, phosphocarrier protein HPr [K02784]
- GYMC61_1785: PTS system, glucose-specific IIBC subunit [K20118; EC 2.7.1.199]
- GYMC61_3509: PTS system, glucose subfamily, IIA subunit [K02777; EC 2.7.1.-]
- GYMC61_0407: PTS system, N-acetylglucosamine-specific IIBC subunit [K02804; EC 2.7.1.193]
- GYMC61_2812: phosphotransferase system EIIC [K02810; EC 2.7.1.211]
- GYMC61_3507: PTS system, sucrose-specific IIBC subunit [K02810; EC 2.7.1.211]
- GYMC61_3482: PTS system, beta-glucoside-specific IIABC subunit [K02757; EC 2.7.1.-]
- GYMC61_2554: PTS system, trehalose-specific IIBC subunit [K02819; EC 2.7.1.201]
- GYMC61_2795: Protein-N(pi)-phosphohistidine--sugar phosphotransferase [K02798; EC 2.7.1.197]
- GYMC61_2235: PTS system, fructose subfamily, IIC subunit [K11200; EC 2.7.1.195]
- GYMC61_2137: PTS system, lactose-specific IIa component [K02759; EC 2.7.1.196, 2.7.1.205]
- GYMC61_2669: phosphotransferase system PTS lactose/cellobiose-specific IIA subunit [K02759; EC 2.7.1.196, 2.7.1.205]
- GYMC61_2134: PTS system, lactose/cellobiose family IIB subunit [K02760; EC 2.7.1.196, 2.7.1.205]
- GYMC61_2670: phosphotransferase system lactose/cellobiose-specific IIB subunit [K02760; EC 2.7.1.196, 2.7.1.205]
- GYMC61_2135: PTS system, cellobiose-specific IIC subunit [K02761]
- GYMC61_2668: PTS system, cellobiose-specific IIC subunit [K02761]
- GYMC61_2933: putative PTS IIA-like nitrogen-regulatory protein PtsN [K02821; EC 2.7.1.194]
- GYMC61_2932: phosphotransferase system lactose/cellobiose-specific IIB subunit [K02822; EC 2.7.1.194]
- GYMC61_2931: putative sugar-specific permease SgaT/UlaA [K03475]
- GYMC61_2649: PTS system, fructose subfamily, IIC subunit [K02770; EC 2.7.1.202]
- GYMC61_2650: 1-phosphofructokinase [K00882; EC 2.7.1.56]

This pathway is Phosphotransferase system (PTS) - Geobacillus sp. Y412MC61.
KEGG pathway gyc02060
Class: Environmental Information Processing > Membrane transport

The phosphoenolpyruvate (PEP)-dependent phosphotransferase system (PTS) is a major mechanism used by bacteria for uptake of carbohydrates, particularly hexoses, hexitols, and disaccharides, where the source of energy is from PEP. The PTS consists of two general components, enzyme I (EI) and histidine phosphocarrier protein (HPr), and of membrane-bound sugar specific permeases (enzymes II). Each enzyme II (EII) complex consists of one or two hydrophobic integral membrane domains (domains C and D) and two hydrophilic domains (domains A and B). EII complexes may exist as distinct proteins or as a single multidomain protein. The PTS catalyzes the uptake of carbohydrates and their conversion into their respective phosphoesters during transport. There are four successive phosphoryl transfers in the PTS. Initial autophosphorylation of EI, using PEP as a substrate, is followed by transfer of the phosphoryl group from EI to HPr. EIIA catalyzes the self-phosphoryl transfer from HPr after which the phosphoryl group is transferred to histidine or cysteine residues of EIIB. The sugar is transported through the membrane-bound EIIC and is phosphorylated by the appropriate sugar-specific EIIB.
